. (ModelSEED/MicrobiomeNotebooks): genome-scale metabolic model of Holdemanella biformis DSM 3989
File Eubacterium-biforme-DSM-3989-MAF-2 in the GitHub repository ModelSEED/MicrobiomeNotebooks.

The model has 988 reactions, 941 metabolites and 606 genes. Metabolites by compartment: cytosol 841, extracellular 100.
The model file names no subsystems; reactions are grouped by the subsystem or pathway that their identifiers have in BiGG, VMH, KEGG or MetaCyc, so a group may be only a fragment of its pathway.

Subsystems (reactions, genes):
- Reactions with no subsystem: 214, 173
- Transport: 107, 134
- Exchange and demand reactions: 103, 0
- Purine metabolism: 57, 40
- Pyrimidine metabolism: 53, 33
- Cysteine and methionine metabolism: 19, 17
- Phenylalanine, tyrosine and tryptophan biosynthesis: 19, 11
- Nicotinate and nicotinamide metabolism: 18, 14
- Glycine, serine and threonine metabolism: 18, 17
- Arginine and proline metabolism: 16, 9
- Methane metabolism: 15, 3
- Galactose metabolism: 15, 12
- Glycolysis / Gluconeogenesis: 14, 16
- Pantothenate and CoA biosynthesis: 14, 4
- Alanine, aspartate and glutamate metabolism: 14, 25
- Terpenoid backbone biosynthesis: 12, 8
- Fatty acid elongation: 12, 3
- Pentose phosphate pathway: 12, 19
- Histidine metabolism: 11, 12
- Fatty Acid Degradation: 11, 4
- Riboflavin metabolism: 10, 5
- Lysine biosynthesis: 10, 5
- Amino sugar and nucleotide sugar metabolism: 9, 9
- Glyoxylate and dicarboxylate metabolism: 8, 6
- Thiamine metabolism: 8, 8
- Glycerophospholipid metabolism: 8, 2
- Fatty acid biosynthesis: 8, 2
- Pyruvate metabolism: 8, 10
- Peptidoglycan biosynthesis: 7, 6
- One carbon pool by folate: 7, 5
- Valine, leucine and isoleucine biosynthesis: 7, 0
- Starch and sucrose metabolism: 6, 5
- Valine, leucine and isoleucine degradation: 6, 4
- Folate biosynthesis: 6, 2
- Propanoate metabolism: 6, 6
- Citrate cycle (TCA cycle): 6, 3
- Porphyrin and chlorophyll metabolism: 6, 0
- methanofuran biosynthesis: 6, 0
- Streptomycin biosynthesis: 5, 6
- Fructose and mannose metabolism: 5, 9
- Lysine degradation: 4, 1
- Glycerolipid metabolism: 4, 5
- molybdenum cofactor biosynthesis: 4, 5
- archaetidylserine and archaetidylethanolamine biosynthesis: 4, 0
- Taurine and hypotaurine metabolism: 3, 2
- D-Alanine metabolism: 3, 3
- Glutathione metabolism: 3, 10
- Nitrogen metabolism: 3, 1
- Vitamin B6 metabolism: 3, 3
- D-Glutamine and D-glutamate metabolism: 3, 3
- Lipopolysaccharide biosynthesis: 3, 2
- beta-Alanine metabolism: 3, 1
- Benzoate degradation: 2, 2
- Phenylalanine metabolism: 2, 9
- Carbon fixation in photosynthetic organisms: 2, 7
- Ubiquinone and other terpenoid-quinone biosynthesis: 2, 8
- Butanoate metabolism: 2, 2
- long-chain fatty acid activation: 2, 1
- Pentose and glucuronate interconversions: 2, 1
- coenzyme M biosynthesis I: 2, 0
- archaetidylinositol biosynthesis: 2, 0
- methylglyoxal degradation VI: 1, 1
- S-adenosyl-L-methionine cycle I: 1, 1
- superpathway of (Kdo)2-lipid A biosynthesis: 1, 2
- (aminomethyl)phosphonate degradation: 1, 2
- Cyanoamino acid metabolism: 1, 1
- L-lysine biosynthesis I: 1, 1
- glycerol degradation I: 1, 1
- rubber biosynthesis: 1, 1
- glycerol degradation V: 1, 1
- vancomycin resistance I: 1, 1
- ophiobolin F biosynthesis: 1, 1
- Sulfur metabolism: 1, 1
- enterobacterial common antigen biosynthesis: 1, 1
- Selenocompound metabolism: 1, 1
- Aminobenzoate degradation: 1, 1
- sedoheptulose bisphosphate bypass: 1, 1
- lactate biosynthesis (archaea): 1, 1
- cytidylyl molybdenum cofactor biosynthesis: 1, 1
- S-methyl-5'-thioadenosine degradation III: 1, 1
- thiamine diphosphate biosynthesis I (E. coli): 1, 1
- methylerythritol phosphate pathway I: 1, 1
- Entner-Doudoroff pathway III (semi-phosphorylative): 1, 1
- thioredoxin pathway: 1, 1
- thiazole biosynthesis I (facultative anaerobic bacteria): 1, 1
- glycogen degradation I: 1, 1
- thiazole component of thiamine diphosphate biosynthesis I: 1, 3
- tetrahydromethanopterin biosynthesis: 1, 1
- Tryptophan metabolism: 1, 0
- aminopropanol phosphate biosynthesis II: 1, 0
- L-lysine degradation VII: 1, 0
- Inositol phosphate metabolism: 1, 0
- superpathway of chorismate metabolism: 1, 0
- Tyrosine metabolism: 1, 0
- 1D-myo-inositol hexakisphosphate biosynthesis III (Spirodela polyrrhiza): 1, 0

Biomass reaction GramNegativeBiomass: 0.0332 DNA + 0.6256 Protein + 0.2202 mRNA + 0.00548423 CoM + 0.00548423 5-O-({[(2S)-1-{[(1S)-1-carboxylato-4-{[(1S)-1-carboxylato-4-{[(1S)-1,3-dicarboxylatopropyl]amino}-4-oxobutyl]amino}-4-oxobutyl]amino}-1-oxopropan-2-yl]oxy}phosphinato)-1-deoxy-1-(8-hydroxy-2,4-dioxo-2H-pyrimido[4,5-b]quinolin-3-id-10(4H)-yl)-D-ribitol + 0.00548423 Calomide + 0.00548423 HTP + 0.00548423 Tetrahydrofolate + 0.00548423 Acetyl-CoA + 0.00548423 CoA + 0.00548423 NAD + 0.00548423 NADH + 0.00548423 NADP + 0.00548423 NADPH + 0.00548423 Succinyl-CoA + 0.00548423 methanofuran b + 0.00548423 Putrescine + 0.00548423 Spermidine + 0.00548423 ACP + 0.0106068 2,3-bis-O-geranylgeranyl-sn-glycero-1-phosphoethanolamine + 0.0106068 (2S)-2,3-bis{[(3R,7R,11R)-3,7,11,15-tetramethylhexadecyl]oxy}propyl (1S,2R,3S,4S,5R,6R)-2,3,4,6-tetrahydroxy-5-(phosphonatooxy)cyclohexyl phosphate + 0.0106068 2,3-O-diphytanyl-sn-glycero-1-phospho-myo-inositol + 0.0106068 2,3-O-phytanyl-sn-glycero-1-phosphoethanolamine + 0.0106068 (2S,8S,12E,16E,20E)-2-azaniumyl-13,17,21,25-tetramethyl-5-oxido-8-{[(2E,6E,10E)-3,7,11,15-tetramethylhexadeca-2,6,10,14-tetraen-1-yl]oxy}-4,6,10-trioxa-5-phosphahexacosa-12,16,20,24-tetraen-1-oate 5-oxide + 0.0106068 (2S,8S,13R,17R,21R)-2-azaniumyl-13,17,21,25-tetramethyl-5-oxido-8-{[(3R,7R,11R)-3,7,11,15-tetramethylhexadecyl]oxy}-4,6,10-trioxa-5-phosphahexacosan-1-oate 5-oxide + 0.00432681 UDP-glucose + 0.00432681 UDP-galactose + 0.00432681 UDP-N-acetyl-D-galactosamine + 0.00432681 UDPglucuronate + 40 ATP + 40 H2O => 0.00548423 Dimethylbenzimidazole + 0.00548423 Cobinamide + 39.9945 ADP + 0.00548423 apo-ACP + 39.9945 Phosphate + 40 H+ + Biomass